# Cardiolipin Biosynthesis CL(a-13:0/i-12:0/i-24:0/i-24:0)[rac] (SMP0430955, PW445537)

Organism: Mus musculus
Category: Metabolite Pathway / Metabolic
Propagated by homology from PW381738

## Summary
Cardiolipin (CL) is an important component of the inner mitochondrial membrane where it constitutes about 20% of the total lipid composition. It is essential for the optimal function of numerous enzymes that are involved in mitochondrial energy metabolism (Wikipedia). Cardiolipin biosynthesis occurs mainly in the mitochondria, but there also exists an alternative synthesis route for CDP-diacylglycerol that takes place in the endoplasmic reticulum. This second route may supplement this pathway. All membrane-localized enzymes are coloured dark green in the image. First, dihydroxyacetone phosphate (or glycerone phosphate) from glycolysis is used by the cytosolic enzyme glycerol-3-phosphate dehydrogenase [NAD(+)] to synthesize sn-glycerol 3-phosphate. Second, the mitochondrial outer membrane enzyme glycerol-3-phosphate acyltransferase esterifies an acyl-group to the sn-1 position of sn-glycerol 3-phosphate to form 1-acyl-sn-glycerol 3-phosphate (lysophosphatidic acid or LPA). Third, the enzyme 1-acyl-sn-glycerol-3-phosphate acyltransferase converts LPA into phosphatidic acid (PA or 1,2-diacyl-sn-glycerol 3-phosphate) by esterifying an acyl-group to the sn-2 position of the glycerol backbone. PA is then transferred to the inner mitochondrial membrane to continue cardiolipin synthesis. Fourth, magnesium-dependent phosphatidate cytidylyltransferase catalyzes the conversion of PA into CDP-diacylglycerol. Fifth, CDP-diacylglycerol--glycerol-3-phosphate 3-phosphatidyltransferase synthesizes phosphatidylglycerophosphate (PGP). Sixth, phosphatidylglycerophosphatase and protein-tyrosine phosphatase dephosphorylates PGP to form phosphatidylglycerol (PG). Last, cardiolipin synthase catalyzes the synthesis of cardiolipin by transferring a phosphatidyl group from a second CDP-diacylglycerol to PG. It requires a divalent metal cation cofactor.

## Reactions among these elements
1. Dihydroxyacetone phosphate + NADH => Glycerol 3-phosphate + NAD; catalysed by Glycerol-3-phosphate dehydrogenase [NAD(+)], cytoplasmic (Gpd1)
2. Anteisotridecanoyl-CoA + Glycerol 3-phosphate => Coenzyme A + LysoPA(a-13:0/0:0); catalysed by Glycerol-3-phosphate acyltransferase
3. LysoPA(a-13:0/0:0) + Isododecanoyl-CoA => PA(a-13:0/i-12:0) + Coenzyme A; catalysed by 1-Acyl-sn-glycerol-3-phosphate acyltransferase epsilon
4. Cytidine triphosphate + PA(a-13:0/i-12:0) => Pyrophosphate + CDP-DG(a-13:0/i-12:0); catalysed by Phosphatidate cytidylyltransferase 2
5. CDP-DG(a-13:0/i-12:0) + Glycerol 3-phosphate => PGP(a-13:0/i-12:0) + Cytidine monophosphate; catalysed by CDP-diacylglycerol--glycerol-3-phosphate 3-phosphatidyltransferase, mitochondrial

## Proteins
Glycerol-3-phosphate dehydrogenase [NAD(+)], cytoplasmic (Gpd1, P13707); Glycerol-3-phosphate dehydrogenase [NAD(+)], cytoplasmic (Gpd1, Q5DTS5); 1-Acyl-sn-glycerol-3-phosphate acyltransferase epsilon (Agpat5, Q9D1E8); 1-acyl-sn-glycerol-3-phosphate acyltransferase epsilon (Agpat5, Q8CGN6); Phosphatidate cytidylyltransferase 2 (Cds2, Q99L43); Phosphatidate cytidylyltransferase 2 (Cds2, Q6NSU1); CDP-diacylglycerol--glycerol-3-phosphate 3-phosphatidyltransferase, mitochondrial (Pgs1, Q8BHF7); CDP-diacylglycerol--glycerol-3-phosphate 3-phosphatidyltransferase, mitochondrial (Pgs1, Q8R4R7); Phosphatidylglycerophosphatase and protein-tyrosine phosphatase 1 (Ptpmt1, Q66GT5); Phosphatidylglycerophosphatase and protein-tyrosine phosphatase 1 (Ptpmt1, Q9D622); Glycerol-3-phosphate acyltransferase; Cardiolipin synthase

## Genes in the diagram
Gpam, Crls1

## Metabolites
Anteisotridecanoyl-CoA; CDP-DG(a-13:0/i-12:0); CDP-DG(i-24:0/i-24:0); Coenzyme A; Cytidine monophosphate; Cytidine triphosphate; Dihydroxyacetone phosphate; Glycerol 3-phosphate; Hydrogen Ion; Isododecanoyl-CoA; LysoPA(a-13:0/0:0); NAD; NADH; PA(a-13:0/i-12:0); PG(16:0/16:0); PGP(a-13:0/i-12:0); Phosphate; Pyrophosphate; Water

## References
PMID 3027100, PMID 3755721, PMID 3015943, PMID 1721057, PMID 16682971, PMID 16141072